One subsystem of Corynebacterium glutamicum (jmcamza/biotech-strains-gems), a genome-scale metabolic model of Corynebacterium glutamicum: 3 reactions and 2 genes.
The model file names no subsystems; reactions are grouped by the subsystem or pathway that their identifiers have in BiGG, VMH, KEGG or MetaCyc, so a group may be only a fragment of its pathway.

1. Carboxylic acid dissociation
   CO2 + H2O <-> Carbonic acid  (cytosol)
   Genes: WP_038585840.1

2. Nitric oxide dioxygenase, EC 1.14.12.17
   NADH + 2 Nitric oxide + 2 O2 -> H+ + NAD+ + 2 Nitrate  (cytosol)
   Genes: WP_038586198.1

3. Nitric oxide dioxygenase, EC 1.14.12.17
   NADPH + 2 Nitric oxide + 2 O2 -> H+ + NADP+ + 2 Nitrate  (cytosol)
   Genes: WP_038586198.1

Subsystem: Nitrogen metabolism